# Cardiolipin Biosynthesis CL(18:1(11Z)/20:4(5Z,8Z,11Z,14Z)/22:5(7Z,10Z,13Z,16Z,19Z)/22:5(4Z,7Z,10Z,13Z,16Z)) (SMP0078949, PW079965)

Organism: Bos taurus
Category: Metabolic

## Summary
Cardiolipin (CL) is an important component of the inner mitochondrial membrane where it constitutes about 20% of the total lipid composition. It is essential for the optimal function of numerous enzymes that are involved in mitochondrial energy metabolism. (Wikipedia) Cardiolipin biosynthesis occurs mainly in the mitochondria, but there also exists an alternative synthesis route for CDP-diacylglycerol that takes place in the endoplasmic reticulum. This second route may supplement this pathway. All membrane-localized enzymes are coloured dark green in the image. First, dihydroxyacetone phosphate (or glycerone phosphate) from glycolysis is used by the cytosolic enzyme glycerol-3-phosphate dehydrogenase [NAD(+)] to synthesize sn-glycerol 3-phosphate. Second, the mitochondrial outer membrane enzyme glycerol-3-phosphate acyltransferase esterifies an acyl-group to the sn-1 position of sn-glycerol 3-phosphate to form 1-acyl-sn-glycerol 3-phosphate (lysophosphatidic acid or LPA). Third, the enzyme 1-acyl-sn-glycerol-3-phosphate acyltransferase converts LPA into phosphatidic acid (PA or 1,2-diacyl-sn-glycerol 3-phosphate) by esterifying an acyl-group to the sn-2 position of the glycerol backbone. PA is then transferred to the inner mitochondrial membrane to continue cardiolipin synthesis. Fourth, magnesium-dependent phosphatidate cytidylyltransferase catalyzes the conversion of PA into CDP-diacylglycerol. Fifth, CDP-diacylglycerol--glycerol-3-phosphate 3-phosphatidyltransferase synthesizes phosphatidylglycerophosphate (PGP). Sixth, phosphatidylglycerophosphatase and protein-tyrosine phosphatase dephosphorylates PGP to form phosphatidylglycerol (PG). Last, cardiolipin synthase catalyzes the synthesis of cardiolipin by transferring a phosphatidyl group from a second CDP-diacylglycerol to PG. It requires a divalent metal cation cofactor.

## Reactions
1. NADH + Dihydroxyacetone phosphate + Hydrogen Ion => NAD + Glycerol 3-phosphate; enzyme: Glycerol-3-phosphate dehydrogenase [NAD(+)], cytoplasmic (GPD1)
2. Glycerol 3-phosphate + cis-Vaccenoyl-CoA => Coenzyme A + LPA(18:1(11Z)/0:0); enzyme: Dihydroxyacetone phosphate acyltransferase (GNPAT)
3. Arachidonyl-CoA + LPA(18:1(11Z)/0:0) => Coenzyme A + PA(18:1(11Z)/20:4(5Z,8Z,11Z,14Z)); enzyme: 1-acyl-sn-glycerol-3-phosphate acyltransferase delta (AGPAT4)
4. Transport: PA(18:1(11Z)/20:4(5Z,8Z,11Z,14Z)) [Mitochondrial Outer Membrane] => PA(18:1(11Z)/20:4(5Z,8Z,11Z,14Z)) [Mitochondrial Inner Membrane]
5. Cytidine triphosphate + PA(18:1(11Z)/20:4(5Z,8Z,11Z,14Z)) => CDP-DG(18:1(11Z)/20:4(5Z,8Z,11Z,14Z)) + Pyrophosphate; enzyme: Phosphatidate cytidylyltransferase 2 (CDS2); EC 2.7.7.41
6. CDP-DG(18:1(11Z)/20:4(5Z,8Z,11Z,14Z)) + Glycerol 3-phosphate => Cytidine monophosphate + PGP(18:1(11Z)/20:4(5Z,8Z,11Z,14Z)); enzyme: CDP-diacylglycerol--glycerol-3-phosphate 3-phosphatidyltransferase, mitochondrial (PGS1); EC 2.7.8.5
7. Water + PGP(18:1(11Z)/20:4(5Z,8Z,11Z,14Z)) => PG(18:1(11Z)/20:4(5Z,8Z,11Z,14Z)) + Phosphate; enzyme: Protein tyrosine phosphatase, mitochondrial 1 (PTPMT1)
8. PG(18:1(11Z)/20:4(5Z,8Z,11Z,14Z)) + CDP-DG(22:5(7Z,10Z,13Z,16Z,19Z)/22:5(4Z,7Z,10Z,13Z,16Z)) => Cytidine monophosphate + CL(18:1(11Z)/20:4(5Z,8Z,11Z,14Z)/22:5(7Z,10Z,13Z,16Z,19Z)/22:5(4Z,7Z,10Z,13Z,16Z)); enzyme: CRLS1 protein (CRLS1)

## Linked pathways
Glycolysis via Dihydroxyacetone phosphate

## Proteins
Glycerol-3-phosphate dehydrogenase [NAD(+)], cytoplasmic (GPD1, Q5EA88); Phosphatidate cytidylyltransferase 2 (CDS2, A0JNC1); Dihydroxyacetone phosphate acyltransferase (GNPAT, A4IF87); CDP-diacylglycerol--glycerol-3-phosphate 3-phosphatidyltransferase, mitochondrial (PGS1, Q2KJ28); CRLS1 protein (CRLS1, A5PJS7); Protein tyrosine phosphatase, mitochondrial 1 (PTPMT1, Q2NKZ7); 1-acyl-sn-glycerol-3-phosphate acyltransferase delta (AGPAT4, Q5E9R2)

## Metabolites
Arachidonyl-CoA; CDP-DG(18:1(11Z)/20:4(5Z,8Z,11Z,14Z)); CDP-DG(22:5(7Z,10Z,13Z,16Z,19Z)/22:5(4Z,7Z,10Z,13Z,16Z)); CL(18:1(11Z)/20:4(5Z,8Z,11Z,14Z)/22:5(7Z,10Z,13Z,16Z,19Z)/22:5(4Z,7Z,10Z,13Z,16Z)); Coenzyme A; Cytidine monophosphate; Cytidine triphosphate; Dihydroxyacetone phosphate; Glycerol 3-phosphate; Hydrogen Ion; LPA(18:1(11Z)/0:0); NAD; NADH; PA(18:1(11Z)/20:4(5Z,8Z,11Z,14Z)); PG(18:1(11Z)/20:4(5Z,8Z,11Z,14Z)); PGP(18:1(11Z)/20:4(5Z,8Z,11Z,14Z)); Phosphate; Pyrophosphate; Water; cis-Vaccenoyl-CoA